One subsystem of EMBL GEMs Anaerostipes hadrus BPB5, a genome-scale metabolic model of Anaerostipes hadrus BPB5: 6 reactions and 8 genes.
The model file names no subsystems; reactions are grouped by the subsystem or pathway that their identifiers have in BiGG, VMH, KEGG or MetaCyc, so a group may be only a fragment of its pathway.

- Dihydroxyacetone phosphate → Methylglyoxal + Phosphate in the cytosol. Methylglyoxal synthase (EC 4.2.3.3), encoded by RBI15_RS10510 [WP_008391552_1] or RBI15_RS11015 [WP_008392685_1] (can also be spontaneous).
- H+ + Methylglyoxal + NADPH → Acetol + NADP+ in the cytosol. Aldose reductase (methylglyoxal) (EC 1.1.1.-), encoded by WP_008393853.1 or WP_077326524.1.
- H+ + Methylglyoxal + NADH → D-Lactaldehyde + NAD+ in the cytosol. D-Lactaldehyde:NAD+ 1-oxidoreductase (EC 1.1.1.79), encoded by WP_077325760.1.
- H+ + D-Lactaldehyde + NADH ⇌ (R)-Propane-1,2-diol + NAD+ in the cytosol. Lacaldehyde reductase (R-propane-1,2-diol forming) (EC 1.1.1.77), encoded by fucO [WP_077326543_1].
- Reduced glutathione + Methylglyoxal → (R)-S-Lactoylglutathione in the cytosol. Lactoylglutathione lyase (EC 4.4.1.5), encoded by WP_044923328.1.
- H2O + (R)-S-Lactoylglutathione → Reduced glutathione + H+ + D-Lactate in the cytosol. Hydroxyacylglutathione hydrolase (EC 3.1.2.6), encoded by WP_009203356.1.

Genes: WP_008393853.1, WP_077326524.1, WP_009203356.1, WP_077325760.1, fucO, WP_044923328.1, RBI15_RS10510, RBI15_RS11015

Subsystem: Methylglyoxal Metabolism